Cardiolipin Biosynthesis CL(a-15:0/18:0/24:0/a-25:0) (SMP0239807)

Organism: Homo sapiens
Category: Metabolite Pathway / Metabolic

Description:
Cardiolipin (CL) is an important component of the inner mitochondrial membrane where it constitutes about 20% of the total lipid composition. It is essential for the optimal function of numerous enzymes that are involved in mitochondrial energy metabolism (Wikipedia). Cardiolipin biosynthesis occurs mainly in the mitochondria, but there also exists an alternative synthesis route for CDP-diacylglycerol that takes place in the endoplasmic reticulum. This second route may supplement this pathway. All membrane-localized enzymes are coloured dark green in the image. First, dihydroxyacetone phosphate (or glycerone phosphate) from glycolysis is used by the cytosolic enzyme glycerol-3-phosphate dehydrogenase [NAD(+)] to synthesize sn-glycerol 3-phosphate. Second, the mitochondrial outer membrane enzyme glycerol-3-phosphate acyltransferase esterifies an acyl-group to the sn-1 position of sn-glycerol 3-phosphate to form 1-acyl-sn-glycerol 3-phosphate (lysophosphatidic acid or LPA). Third, the enzyme 1-acyl-sn-glycerol-3-phosphate acyltransferase converts LPA into phosphatidic acid (PA or 1,2-diacyl-sn-glycerol 3-phosphate) by esterifying an acyl-group to the sn-2 position of the glycerol backbone. PA is then transferred to the inner mitochondrial membrane to continue cardiolipin synthesis. Fourth, magnesium-dependent phosphatidate cytidylyltransferase catalyzes the conversion of PA into CDP-diacylglycerol. Fifth, CDP-diacylglycerol--glycerol-3-phosphate 3-phosphatidyltransferase synthesizes phosphatidylglycerophosphate (PGP). Sixth, phosphatidylglycerophosphatase and protein-tyrosine phosphatase dephosphorylates PGP to form phosphatidylglycerol (PG). Last, cardiolipin synthase catalyzes the synthesis of cardiolipin by transferring a phosphatidyl group from a second CDP-diacylglycerol to PG. It requires a divalent metal cation cofactor.

Reactions among these elements:
1. Dihydroxyacetone phosphate + NADH => Glycerol 3-phosphate + NAD; catalyst: Glycerol-3-phosphate dehydrogenase [NAD(+)], cytoplasmic (GPD1)

Proteins:
Glycerol-3-phosphate dehydrogenase [NAD(+)], cytoplasmic (GPD1, P21695); 1-Acyl-sn-glycerol-3-phosphate acyltransferase epsilon (AGPAT5, Q9NUQ2); Phosphatidate cytidylyltransferase 2 (CDS2, O95674); CDP-diacylglycerol--glycerol-3-phosphate 3-phosphatidyltransferase, mitochondrial (PGS1, Q32NB8); Phosphatidylglycerophosphatase and protein-tyrosine phosphatase 1 (PTPMT1, Q8WUK0); Cardiolipin synthase (CRLS1, Q9UJA2); Glycerol-3-phosphate acyltransferase

Genes in the diagram:
GPAM

Metabolites:
Anteisopentadecanoyl-CoA; Coenzyme A; Cytidine monophosphate; Cytidine triphosphate; Dihydroxyacetone phosphate; Glycerol 3-phosphate; Hydrogen Ion; NAD; NADH; PG(16:0/16:0); Phosphate; Pyrophosphate; Stearoyl-CoA; Water

References:
PMID 16678169, PMID 21173190, PMID 22409430, PMID 18238778, PMID 16460752, PMID 24549054, PMID 7772607, PMID 14702039, PMID 17974005